C5-Branched dibasic acid metabolism in Escherichia coli O103:H2 (strain 12009 / EHEC)
Subsystem of Path2Models BMID000000141519, a genome-scale metabolic model of Escherichia coli O103:H2 (strain 12009 / EHEC). It holds 5 reactions and 15 genes.
The model assigns no subsystems; reactions are grouped by the KEGG pathway of their KEGG reaction, so a group may be only a fragment of its pathway. Arrows are two-way because the pipeline did not curate directions.

1. R03898, EC 4.2.1.35
   H2O + citraconate(2-) <=> D-erythro-3-methylmalate(2-)  (intracellular)
   Genes: ECO103_0073 or ECO103_0074

2. (2R,3S)-3-methylmalate:NAD+ oxidoreductase, EC 1.1.1.85, 1.1.1.n5
   NADH(2-) + CO(2) + 2-oxobutanoate <=> D-erythro-3-methylmalate(2-) + NAD(+)  (intracellular)
   Genes: ECO103_0075

3. (R)-2-Methylmalate hydro-lyase, EC 4.2.1.35
   H2O + citraconate(2-) <=> D-citramalate(2-)  (intracellular)
   Genes: ECO103_0073 or ECO103_0074

4. pyruvate:pyruvate acetaldehydetransferase (decarboxylating), EC 2.2.1.6, 4.1.3.18
   H(+) + 2 pyruvate <=> CO(2) + 2-acetyllactate  (intracellular)
   Genes: ECO103_0079 or ECO103_0080 or ECO103_4395 or ECO103_4396 or ECO103_4487 or MetaCyc_GJA9_80_MONOMER or MetaCyc_GJA9_81_MONOMER or MetaCyc_GJA9_4554_MONOMER or MetaCyc_GJA9_4555_MONOMER or MetaCyc_GJA9_4653_MONOMER

5. Itaconate:CoA ligase (ADP-forming), EC 6.2.1.5
   CoA + itaconate(2-) + ATP <=> itaconyl-CoA(5-) + ADP + phosphate  (intracellular)
   Genes: ECO103_0721 or ECO103_0722